Biosynthesis of various siderophores - Klebsiella pneumoniae PMK1
KEGG pathway kpx00975
Organism: Klebsiella pneumoniae PMK1 (Prokaryotes > Bacteria > Enterobacteria > Klebsiella)
The steps and any description are KEGG's general ones. This genome's genes are matched to them by orthology.
Class: Metabolism > Biosynthesis of other secondary metabolites

## Reactions
* Links L-Aspartate 4-semialdehyde and L-2,4-Diaminobutanoate. L-Glutamate + L-Aspartate 4-semialdehyde <=> 2-Oxoglutarate + L-2,4-Diaminobutanoate (R06977, EC 2.6.1.76). Catalysed by diaminobutyrate-2-oxoglutarate transaminase: dat (PMK1_04141).
* Links L-2,4-Diaminobutanoate and 1,3-Diaminopropane. L-2,4-Diaminobutanoate <=> 1,3-Diaminopropane + CO2 (R07650, EC 4.1.1.86). Catalysed by L-2,4-diaminobutyrate decarboxylase: ddc (PMK1_04142).
